One subsystem of Path2Models BMID000000141707, a genome-scale metabolic model of Psychrobacter arcticus (strain DSM 17307 / 273-4): 12 reactions and 14 genes.
The model assigns no subsystems; reactions are grouped by the KEGG pathway of their KEGG reaction, so a group may be only a fragment of its pathway. Arrows are two-way because the pipeline did not curate directions.

1. Acetyl-CoA:acetyl-CoA C-acetyltransferase, EC 2.3.1.16, 2.3.1.9
   CoA + acetoacetyl-CoA(4-) <-> 2 acetyl-CoA(4-)  (intracellular)
   Genes: Psyc_0252 or Psyc_1169 or Psyc_1310 or Psyc_1398

2. Succinyl-CoA:acetyl-CoA C-acyltransferase, EC 2.3.1.-, 2.3.1.16, 2.3.1.174
   CoA + 3-oxoadipyl-CoA(5-) <-> acetyl-CoA(4-) + succinyl-CoA(5-)  (intracellular)
   Genes: Psyc_1933

3. acetaldehyde:NAD+ oxidoreductase (CoA-acetylating), EC 1.2.1.10
   H(+) + NADH(2-) + acetyl-CoA(4-) <-> CoA + acetaldehyde + NAD(+)  (intracellular)
   Genes: MetaCyc_GI3A_1654_MONOMER

4. 2-Hydroxymuconate semialdehyde:NAD+ 6-oxidoreductase, EC 1.2.1.-, 1.2.1.32, 1.2.1.85
   2-Hydroxymuconate semialdehyde + H2O + NAD(+) <-> H(+) + NADH(2-) + (3E)-2-oxohex-3-enedioate  (intracellular)
   Genes: MetaCyc_GI3A_1654_MONOMER

5. 4-Oxalocrotonate carboxy-lyase, EC 4.1.1.77
   H(+) + (3E)-2-oxohex-3-enedioate <-> CO(2) + 2-Hydroxy-2,4-pentadienoate  (intracellular)

6. 4-Carboxymuconolactone carboxy-lyase, EC 4.1.1.44
   H(+) + 2-(carboxylatomethyl)-5-oxo-2,5-dihydro-2-furoate(2-) <-> CO(2) + 5-oxo-4,5-dihydro-2-furylacetate  (intracellular)
   Genes: Psyc_0750 or MetaCyc_GI3A_777_MONOMER or MetaCyc_GI3A_1957_MONOMER

7. 4-carboxymethylbut-3-en-4-olide enol-lactonohydrolase, EC 3.1.1.24
   H2O + 5-oxo-4,5-dihydro-2-furylacetate <-> H(+) + 3-oxoadipate  (intracellular)

8. Glutaconyl-1-CoA carboxy-lyase, EC 1.3.8.6, 4.1.1.70
   H(+) + trans-glutaconyl-CoA <-> CO(2) + crotonoyl-CoA(4-)  (intracellular)
   Genes: MetaCyc_GI3A_832_MONOMER

9. (S)-3-Hydroxybutanoyl-CoA hydro-lyase, EC 4.2.1.-, 4.2.1.116, 4.2.1.17, 4.2.1.55
   H2O + crotonoyl-CoA(4-) <-> (S)-3-hydroxybutanoyl-CoA(4-)  (intracellular)
   Genes: Psyc_1399 or Psyc_1934 or MetaCyc_GI3A_1432_MONOMER

10. (S)-3-Hydroxybutanoyl-CoA:NADP+ oxidoreductase, EC 1.1.1.157, 1.1.1.35
   H(+) + acetoacetyl-CoA(4-) + NADPH <-> (S)-3-hydroxybutanoyl-CoA(4-) + NADP(+)  (intracellular)
   Genes: Psyc_1170 or Psyc_1399 or Psyc_1934

11. 2-Carboxy-2,5-dihydro-5-oxofuran-2-acetate lyase (decyclizing), EC 5.5.1.2
   H(+) + 3-carboxy-cis,cis-muconate(3-) <-> 2-(carboxylatomethyl)-5-oxo-2,5-dihydro-2-furoate(2-)  (intracellular)

12. Protocatechuate:oxygen 3,4-oxidoreductase (decyclizing), EC 1.13.11.3
   2 H(+) + 3-carboxy-cis,cis-muconate(3-) <-> 3,4-dihydroxybenzoate + dioxygen  (intracellular)

Subsystem: Benzoate degradation